Cardiolipin Biosynthesis CL(i-13:0/i-24:0/i-16:0/i-24:0) (SMP0060698, PW061648)

Organism: Homo sapiens
Category: Disease

Summary
Cardiolipin (CL) is an important component of the inner mitochondrial membrane where it constitutes about 20% of the total lipid composition. It is essential for the optimal function of numerous enzymes that are involved in mitochondrial energy metabolism. (Wikipedia) Cardiolipin biosynthesis occurs mainly in the mitochondria, but there also exists an alternative synthesis route for CDP-diacylglycerol that takes place in the endoplasmic reticulum. This second route may supplement this pathway. All membrane-localized enzymes are coloured dark green in the image. First, dihydroxyacetone phosphate (or glycerone phosphate) from glycolysis is used by the cytosolic enzyme glycerol-3-phosphate dehydrogenase [NAD(+)] to synthesize sn-glycerol 3-phosphate. Second, the mitochondrial outer membrane enzyme glycerol-3-phosphate acyltransferase esterifies an acyl-group to the sn-1 position of sn-glycerol 3-phosphate to form 1-acyl-sn-glycerol 3-phosphate (lysophosphatidic acid or LPA). Third, the enzyme 1-acyl-sn-glycerol-3-phosphate acyltransferase converts LPA into phosphatidic acid (PA or 1,2-diacyl-sn-glycerol 3-phosphate) by esterifying an acyl-group to the sn-2 position of the glycerol backbone. PA is then transferred to the inner mitochondrial membrane to continue cardiolipin synthesis. Fourth, magnesium-dependent phosphatidate cytidylyltransferase catalyzes the conversion of PA into CDP-diacylglycerol. Fifth, CDP-diacylglycerol--glycerol-3-phosphate 3-phosphatidyltransferase synthesizes phosphatidylglycerophosphate (PGP). Sixth, phosphatidylglycerophosphatase and protein-tyrosine phosphatase dephosphorylates PGP to form phosphatidylglycerol (PG). Last, cardiolipin synthase catalyzes the synthesis of cardiolipin by transferring a phosphatidyl group from a second CDP-diacylglycerol to PG. It requires a divalent metal cation cofactor. Newly synthesized cardiolipins undergo remodeling, a process carried out by the enzyme tafazzin. A mutated tafazzin gene disrupts this post-synthetic remodeling and causes Barth syndrome (BTHS), an X-linked human disease (PMID: 16973164). BTHS patients seem to lack acyl specificity and consequently, many potential cardiolipin species can exist (PMID: 16226238).

Proteins
Phosphatidate cytidylyltransferase 2 (CDS2, O95674); Cardiolipin synthase (CRLS1, Q9UJA2); CDP-diacylglycerol--glycerol-3-phosphate 3-phosphatidyltransferase, mitochondrial (PGS1, Q32NB8); Glycerol-3-phosphate acyltransferase 1, mitochondrial (GPAM, Q9HCL2); Glycerol-3-phosphate dehydrogenase [NAD(+)], cytoplasmic (GPD1, P21695); Phosphatidylglycerophosphatase and protein-tyrosine phosphatase 1 (PTPMT1, Q8WUK0); 1-acyl-sn-glycerol-3-phosphate acyltransferase epsilon (AGPAT5, Q9NUQ2)

Metabolites
CDP-DG(i-13:0/i-24:0); CDP-DG(i-16:0/i-24:0); CL(i-13:0/i-24:0/i-16:0/i-24:0); Coenzyme A; Cytidine monophosphate; Cytidine triphosphate; Dihydroxyacetone phosphate; Glycerol 3-phosphate; Hydrogen Ion; Isotetracosanoyl-CoA; Isotridecanoyl-CoA; LPA(i-13:0/0:0); NAD; NADH; PA(i-13:0/i-24:0); PG(i-13:0/i-24:0); PGP(i-13:0/i-24:0); Phosphate; Pyrophosphate; Water

Steps
1. NADH + Dihydroxyacetone phosphate + Hydrogen Ion => NAD + Glycerol 3-phosphate; catalysed by Glycerol-3-phosphate dehydrogenase [NAD(+)], cytoplasmic (GPD1)
2. Isotridecanoyl-CoA + Glycerol 3-phosphate => Coenzyme A + LPA(i-13:0/0:0); catalysed by Glycerol-3-phosphate acyltransferase 1, mitochondrial (GPAM)
3. Isotetracosanoyl-CoA + LPA(i-13:0/0:0) => Coenzyme A + PA(i-13:0/i-24:0); catalysed by 1-acyl-sn-glycerol-3-phosphate acyltransferase epsilon (AGPAT5)
4. Cytidine triphosphate + PA(i-13:0/i-24:0) => CDP-DG(i-13:0/i-24:0) + Pyrophosphate; catalysed by Phosphatidate cytidylyltransferase 2 (CDS2); EC 2.7.7.41
5. CDP-DG(i-13:0/i-24:0) + Glycerol 3-phosphate => Cytidine monophosphate + PGP(i-13:0/i-24:0); catalysed by CDP-diacylglycerol--glycerol-3-phosphate 3-phosphatidyltransferase, mitochondrial (PGS1); EC 2.7.8.5
6. Water + PGP(i-13:0/i-24:0) => PG(i-13:0/i-24:0) + Phosphate; catalysed by Phosphatidylglycerophosphatase and protein-tyrosine phosphatase 1 (PTPMT1)
7. CDP-DG(i-16:0/i-24:0) + PG(i-13:0/i-24:0) => Cytidine monophosphate + CL(i-13:0/i-24:0/i-16:0/i-24:0); catalysed by Cardiolipin synthase (CRLS1)

Linked pathways
Glycolysis via Dihydroxyacetone phosphate

References
PMID 16678169, PMID 21173190, PMID 22409430, PMID 18238778, PMID 16460752, PMID 24549054, PMID 7772607, PMID 14702039, PMID 17974005